Cardiolipin Biosynthesis CL(12:0/i-19:0/a-21:0/i-22:0) (SMP0269136)

Organism: Mus musculus
Category: Metabolite Pathway / Metabolic

Summary:
Cardiolipin (CL) is an important component of the inner mitochondrial membrane where it constitutes about 20% of the total lipid composition. It is essential for the optimal function of numerous enzymes that are involved in mitochondrial energy metabolism (Wikipedia). Cardiolipin biosynthesis occurs mainly in the mitochondria, but there also exists an alternative synthesis route for CDP-diacylglycerol that takes place in the endoplasmic reticulum. This second route may supplement this pathway. All membrane-localized enzymes are coloured dark green in the image. First, dihydroxyacetone phosphate (or glycerone phosphate) from glycolysis is used by the cytosolic enzyme glycerol-3-phosphate dehydrogenase [NAD(+)] to synthesize sn-glycerol 3-phosphate. Second, the mitochondrial outer membrane enzyme glycerol-3-phosphate acyltransferase esterifies an acyl-group to the sn-1 position of sn-glycerol 3-phosphate to form 1-acyl-sn-glycerol 3-phosphate (lysophosphatidic acid or LPA). Third, the enzyme 1-acyl-sn-glycerol-3-phosphate acyltransferase converts LPA into phosphatidic acid (PA or 1,2-diacyl-sn-glycerol 3-phosphate) by esterifying an acyl-group to the sn-2 position of the glycerol backbone. PA is then transferred to the inner mitochondrial membrane to continue cardiolipin synthesis. Fourth, magnesium-dependent phosphatidate cytidylyltransferase catalyzes the conversion of PA into CDP-diacylglycerol. Fifth, CDP-diacylglycerol--glycerol-3-phosphate 3-phosphatidyltransferase synthesizes phosphatidylglycerophosphate (PGP). Sixth, phosphatidylglycerophosphatase and protein-tyrosine phosphatase dephosphorylates PGP to form phosphatidylglycerol (PG). Last, cardiolipin synthase catalyzes the synthesis of cardiolipin by transferring a phosphatidyl group from a second CDP-diacylglycerol to PG. It requires a divalent metal cation cofactor.

References:
PMID 3027100, PMID 3755721, PMID 3015943, PMID 1721057, PMID 16682971, PMID 16141072